AGORA2 Streptococcus pneumoniae 2082170: Folate metabolism
Organism: Streptococcus pneumoniae 2082170
22 reactions and 17 genes.

1. 4-amino-4-deoxychorismate synthase, EC 2.6.1.85
   chorismate + L-glutamine -> 4-amino-4-deoxychorismate + L-glutamate  (cytosol)
   Genes: 914146.3.2015_21.peg or 914146.3.838_22.peg

2. dihydrofolate synthase, EC 6.3.2.12
   ATP + Dihydropteroate + L-glutamate -> ADP + 7,8-Dihydrofolate + H+ + phosphate  (cytosol)
   Genes: 914146.3.283_11_19.peg or 914146.3.455_11_19.peg

3. dihydrofolate reductase, EC 1.5.1.3
   7,8-Dihydrofolate + NADP+ <-> Folate + NADPH  (cytosol)
   Genes: AMCSP18_RS11750

4. Dihydrofolate Reductase, EC 1.5.1.3
   7,8-Dihydrofolate + H+ + NADPH <-> NADP+ + 5,6,7,8-Tetrahydrofolate  (cytosol)
   Genes: 914146.3.1737_12.peg

5. TetrahydrofolateL-glutamate gamma-ligase (ADP-forming), EC 6.3.2.17
   ATP + L-glutamate + 5,6,7,8-Tetrahydrofolate -> ADP + H+ + phosphate + Tetrahydrofolyl-[Glu](2)  (cytosol)
   Genes: 914146.3.283_11_19.peg or 914146.3.455_11_19.peg

6. Formate-Tetrahydrofolate Ligase, EC 6.3.2.17
   ATP + Formate + 5,6,7,8-Tetrahydrofolate -> 10-Formyltetrahydrofolate + ADP + phosphate  (cytosol)
   Genes: AMCSP18_RS10215

7. Folylpolyglutamate Synthetase (10Fthf), EC 6.3.2.17
   10-Formyltetrahydrofolate + ATP + 4 L-glutamate -> 10-formyltetrahydrofolate-[Glu](5) + ADP + 3 H2O + H+ + phosphate  (cytosol)
   Genes: (AMCSP18_RS05005 or AMCSP18_RS05830) and (AMCSP18_RS05005 or AMCSP18_RS05830)

8. Methenyltetrahydrofolate Cyclohydrolase, EC 3.5.4.9
   H2O + 5,10-Methenyltetrahydrofolate <-> 10-Formyltetrahydrofolate + H+  (cytosol)
   Genes: AMCSP18_RS10215 or (AMCSP18_RS08285 and AMCSP18_RS08285)

9. Meso-diaminopimelate D-dehydrogenase, EC 1.4.1.16
   meso-2,6-Diaminoheptanedioate + H2O + NADP+ <-> H+ + L-2-Amino-6-oxopimelate + NADPH + Ammonium  (cytosol)
   Genes: 914146.3.29.peg

10. Dihydroneopterin triphosphate pyrophosphatase, EC 3.6.1.-
   7,8-dihydroneopterin 3-triphosphate(4-) + H2O -> Dihydroneopterin monophosphate + H+ + Diphosphate  (cytosol)

11. Dihydroneopterin monophosphate dephosphorylase, EC 3.6.1.-
   Dihydroneopterin monophosphate + H2O -> Dihydroneopterin + phosphate  (cytosol)

12. dihydroneopterin aldolase, EC 4.1.2.25
   Dihydroneopterin -> 2-Amino-4-hydroxy-6-hydroxymethyl-7,8-dihydropteridine + glycolaldehyde  (cytosol)
   Genes: 914146.3.457_7.peg

13. dihydropteroate synthase, EC 2.5.1.15
   2-Amino-4-hydroxy-6-hydroxymethyl-7,8-dihydropteridine + 4-Aminobenzoate -> Dihydropteroate + H2O  (cytosol)
   Genes: AMCSP18_RS05825

14. 2-amino-4-hydroxy-6-hydroxymethyldihydropteridine diphosphokinase, EC 2.7.6.3
   2-Amino-4-hydroxy-6-hydroxymethyl-7,8-dihydropteridine + ATP -> 2-Amino-4-hydroxy-6-hydroxymethyl-7,8-dihydropteridine diphosphate + AMP + H+  (cytosol)
   Genes: 914146.3.457_7.peg

15. dihydropteroate synthase, EC 2.5.1.15
   2-Amino-4-hydroxy-6-hydroxymethyl-7,8-dihydropteridine diphosphate + 4-Aminobenzoate -> Dihydropteroate + Diphosphate  (cytosol)
   Genes: 914146.3.454.peg

16. 5-Formethyltetrahydrofolate Cyclo-Ligase, EC 6.3.3.2
   5-formyltetrahydrofolate(2-) + ATP -> ADP + 5,10-Methenyltetrahydrofolate + phosphate  (cytosol)
   Genes: AMCSP18_RS14025

17. Methylenetetrahydrofolate Dehydrogenase (NADP), EC 1.5.1.5
   5,10-Methylenetetrahydrofolate + NADP+ <-> 5,10-Methenyltetrahydrofolate + NADPH  (cytosol)
   Genes: AMCSP18_RS08285 and AMCSP18_RS08285

18. methylenetetrahydrofolate reductase NADPH2, EC 1.5.1.20
   5-Methyltetrahydrofolate + NADP+ <-> 2 H+ + 5,10-Methylenetetrahydrofolate + NADPH  (cytosol)
   Genes: AMCSP18_RS07205

19. GTP 7, 8-8, 9-Dihydrolase, EC 3.5.4.16
   GTP + H2O -> Formamidopyrimidine nucleoside triphosphate  (cytosol)
   Genes: AMCSP18_RS05835

20. Formamidopyrimidine Nucleoside Triphosphate 7, 8-8, 9-Dihydrolase, EC 3.5.4.16
   Formamidopyrimidine nucleoside triphosphate + H2O -> 2,5-Diaminopyrimidine nucleoside triphosphate + Formate + H+  (cytosol)
   Genes: AMCSP18_RS05835

21. GTP 7, 8-8, 9-Dihydrolase, EC 3.5.4.16
   2,5-Diaminopyrimidine nucleoside triphosphate -> 2,5-Diamino-6-(5-triphosphoryl-3,4-trihydroxy-2-oxopentyl)- amino-4-oxopyrimidine  (cytosol)
   Genes: AMCSP18_RS05835

22. 2-Amino-4-Hydroxy-6- (Erythro-1, 2, 3-Trihydroxypropyl) Dihydropteridine Triphosphate 7, 8-8, 9-Dihydrolase, EC 3.5.4.16
   7,8-dihydroneopterin 3-triphosphate(4-) + H2O -> 2,5-Diamino-6-(5-triphosphoryl-3,4-trihydroxy-2-oxopentyl)- amino-4-oxopyrimidine  (cytosol)
   Genes: AMCSP18_RS05835

Genes: 914146.3.2015_21.peg, 914146.3.838_22.peg, 914146.3.29.peg, AMCSP18_RS11750, 914146.3.1737_12.peg, 914146.3.283_11_19.peg, 914146.3.455_11_19.peg, 914146.3.457_7.peg, AMCSP18_RS05825, 914146.3.454.peg, AMCSP18_RS05005, AMCSP18_RS05830, AMCSP18_RS14025, AMCSP18_RS10215, AMCSP18_RS07205, AMCSP18_RS08285, AMCSP18_RS05835